One subsystem of Generated by homology with MetaCyc database (JunGeng/Microbiota-D3), a genome-scale metabolic model of Streptococcus gallolyticus subsp. gallolyticus DSM 16831: 4 reactions and 5 genes.

1. D-alanine-D-alanine ligase;D-alaninemdashD-alanine ligase;D-alanine--D-alanine ligase;D-alanine:D-alanine ligase, EC 6.3.2.4
   ATP + 2 D-alanine → ADP + D-alanyl-D-alanine + H+ + phosphate  (system)
   Genes: WP_077496486.1

2. UDP-N-acetylglucosamine 1-carboxyvinyltransferase;UDP-N-acetylglucosamine enolpyruvyl transferase, EC 2.5.1.7
   phosphoenolpyruvate + UDP-N-acetyl-alpha-D-glucosamine → phosphate + UDP-N-acetyl-alpha-D-glucosamine-enolpyruvate  (system)
   Genes: WP_061458497.1 or WP_077496593.1

3. UDP-N-acetylenolpyruvylglucosamine reductase;UDP-N-acetylenolpyruvoylglucosamine reductase, EC 1.3.1.98
   NADPH + H+ + UDP-N-acetyl-alpha-D-glucosamine-enolpyruvate → NADP+ + UDP-N-acetyl-alpha-D-muramate  (system)
   Genes: murB [WP_009854333.1]

4. UDP-N-acetylmuramatemdashL-alanine ligase;UDP-N-acetylmuramate--L-alanine ligase;UDP-N-acetylmuramoyl--L-alanine ligase, EC 6.3.2.8
   ATP + L-alanine + UDP-N-acetyl-alpha-D-muramate → ADP + UDP-N-acetyl-alpha-D-muramoyl-L-alanine + H+ + phosphate  (system)
   Genes: murC [WP_009854812.1]

Genes: WP_077496486.1, murB, WP_061458497.1, WP_077496593.1, murC

Subsystem: UDP-N-acetylmuramoyl-pentapeptide biosynthesis III (meso-diaminopimelate containing)